AAA023D18_SEED_model (joshamilton/Hamilton_acI_2017): Fatty acid biosynthesis
Organism: an organism or community that the file does not name
8 reactions and 7 genes.
The model file names no subsystems; reactions are grouped by the subsystem or pathway that their identifiers have in BiGG, VMH, KEGG or MetaCyc, so a group may be only a fragment of its pathway.

1. (3R)-3-Hydroxyoctanoyl-[acyl-carrier-protein]:NADP+ oxidoreductase (rxn05341_c0), EC 2.3.1.86
   (R)-3-Hydroxyoctanoyl-[acyl-carrier protein] + NADP ⇌ H+ + 3-oxooctanoyl-acp + NADPH  (cytosol_0)
   Genes: AAA023D18_CDS_939 or AAA023D18_CDS_1418 or AAA023D18_CDS_1100 or AAA023D18_CDS_940 or AAA023D18_CDS_926 or AAA023D18_CDS_1018

2. (3R)-3-Hydroxytetradecanoyl-[acyl-carrier-protein]:NADP+ (rxn05342_c0), EC 2.3.1.86
   HMA + NADP ⇌ H+ + 3-oxotetradecanoyl-acp + NADPH  (cytosol_0)
   Genes: AAA023D18_CDS_939 or AAA023D18_CDS_1418 or AAA023D18_CDS_1100 or AAA023D18_CDS_940 or AAA023D18_CDS_926 or AAA023D18_CDS_1018

3. (3R)-3-Hydroxyhexanoyl-[acyl-carrier-protein]:NADP+ oxidoreductase (rxn05337_c0), EC 2.3.1.86
   NADP + D-3-Hydroxyhexanoyl-[acp] ⇌ H+ + 3-Oxohexanoyl-[acp] + NADPH  (cytosol_0)
   Genes: AAA023D18_CDS_939 or AAA023D18_CDS_1418 or AAA023D18_CDS_1100 or AAA023D18_CDS_940 or AAA023D18_CDS_926 or AAA023D18_CDS_1018

4. (3R)-3-Hydroxydodecanoyl-[acyl-carrier-protein]:NADP+ oxidoreductase (rxn05340_c0), EC 2.3.1.86
   NADP + D-3-Hydroxydodecanoyl-[acp] ⇌ 3-oxododecanoyl-acp + H+ + NADPH  (cytosol_0)
   Genes: AAA023D18_CDS_939 or AAA023D18_CDS_1418 or AAA023D18_CDS_1100 or AAA023D18_CDS_940 or AAA023D18_CDS_926 or AAA023D18_CDS_1018

5. (3R)-3-Hydroxypalmitoyl-[acyl-carrier-protein]:NADP+ oxidoreductase (rxn05336_c0), EC 2.3.1.86
   R-3-hydroxypalmitoyl-acyl-carrierprotein- + NADP ⇌ 3-oxohexadecanoyl-acp + H+ + NADPH  (cytosol_0)
   Genes: AAA023D18_CDS_939 or AAA023D18_CDS_1418 or AAA023D18_CDS_1100 or AAA023D18_CDS_940 or AAA023D18_CDS_926 or AAA023D18_CDS_1018

6. (3R)-3-Hydroxybutanoyl-[acyl-carrier protein]:NADP+ oxidoreductase (rxn05339_c0), EC 2.3.1.86
   NADP + (R)-3-Hydroxybutanoyl-[acyl-carrier protein] ⇌ H+ + Acetoacetyl-ACP + NADPH  (cytosol_0)
   Genes: AAA023D18_CDS_939 or AAA023D18_CDS_1418 or AAA023D18_CDS_1100 or AAA023D18_CDS_940 or AAA023D18_CDS_926 or AAA023D18_CDS_1018

7. (3R)-3-Hydroxydecanoyl-[acyl-carrier-protein]:NADP+ oxidoreductase (rxn05338_c0), EC 2.3.1.86
   (R)-3-Hydroxydecanoyl-[acyl-carrier protein] + NADP ⇌ H+ + 3-oxodecanoyl-acp + NADPH  (cytosol_0)
   Genes: AAA023D18_CDS_939 or AAA023D18_CDS_1418 or AAA023D18_CDS_1100 or AAA023D18_CDS_940 or AAA023D18_CDS_926 or AAA023D18_CDS_1018

8. Palmitate:CoA ligase (AMP-forming) (rxn00947_c0), EC 6.2.1.3
   H+ + ATP + Palmitate + CoA → Palmitoyl-CoA + AMP + PPi  (cytosol_0)
   Genes: AAA023D18_CDS_1327